Transport in an organism or community that the file does not name (part 105 of 111)
Subsystem of modelKMX_COL (edkerk/pcSecYeastSpecies), a genome-scale metabolic model of an organism or community that the file does not name. It holds 21465 reactions and 269 genes.
The model file names no subsystems; reactions are grouped by the subsystem or pathway that their identifiers have in BiGG, VMH, KEGG or MetaCyc, so a group may be only a fragment of its pathway.

19691. symport: H+, pyridoxal [e]=>[c] (r_1386_4)
   H+ [extracellular] + pyridoxal [extracellular] => H+ [cytoplasm] + pyridoxal [cytoplasm]
   Genes: KLMA_70462

19692. symport: H+, pyridoxal [e]=>[c] (r_1386_5)
   H+ [extracellular] + pyridoxal [extracellular] => H+ [cytoplasm] + pyridoxal [cytoplasm]
   Genes: KLMA_80427

19693. symport: H+, pyridoxal [e]=>[c] (r_1386_6)
   H+ [extracellular] + pyridoxal [extracellular] => H+ [cytoplasm] + pyridoxal [cytoplasm]
   Genes: KLMA_20490

19694. antiport: H+ vs pyridoxal [e]<=>[c] (r_1487_1_rvs)
   H+ [cytoplasm] + pyridoxal [extracellular] => H+ [extracellular] + pyridoxal [cytoplasm]
   Genes: KLMA_80071

19695. antiport: H+ vs pyridoxal [e]<=>[c] (r_1487_2_rvs)
   H+ [cytoplasm] + pyridoxal [extracellular] => H+ [extracellular] + pyridoxal [cytoplasm]
   Genes: KLMA_40096

19696. antiport: H+ vs pyridoxal [e]<=>[c] (r_1487_3_rvs)
   H+ [cytoplasm] + pyridoxal [extracellular] => H+ [extracellular] + pyridoxal [cytoplasm]
   Genes: KLMA_20544

19697. symport: H+, pyridoxal [e]=>[c] (r_1387_1)
   H+ [extracellular] + pyridoxine [extracellular] => H+ [cytoplasm] + pyridoxine [cytoplasm]
   Genes: KLMA_10836

19698. antiport: H+ vs pyridoxine [e]<=>[c] (r_1488_1_fwd)
   H+ [extracellular] + pyridoxine [cytoplasm] => H+ [cytoplasm] + pyridoxine [extracellular]
   Genes: KLMA_80071

19699. symport: H+, pyridoxal [e]=>[c] (r_1387_2)
   H+ [extracellular] + pyridoxine [extracellular] => H+ [cytoplasm] + pyridoxine [cytoplasm]
   Genes: KLMA_70007

19700. antiport: H+ vs pyridoxine [e]<=>[c] (r_1488_2_fwd)
   H+ [extracellular] + pyridoxine [cytoplasm] => H+ [cytoplasm] + pyridoxine [extracellular]
   Genes: KLMA_40096

19701. symport: H+, pyridoxal [e]=>[c] (r_1387_3)
   H+ [extracellular] + pyridoxine [extracellular] => H+ [cytoplasm] + pyridoxine [cytoplasm]
   Genes: KLMA_70186

19702. antiport: H+ vs pyridoxine [e]<=>[c] (r_1488_3_fwd)
   H+ [extracellular] + pyridoxine [cytoplasm] => H+ [cytoplasm] + pyridoxine [extracellular]
   Genes: KLMA_20544

19703. symport: H+, pyridoxal [e]=>[c] (r_1387_4)
   H+ [extracellular] + pyridoxine [extracellular] => H+ [cytoplasm] + pyridoxine [cytoplasm]
   Genes: KLMA_70462

19704. symport: H+, pyridoxal [e]=>[c] (r_1387_5)
   H+ [extracellular] + pyridoxine [extracellular] => H+ [cytoplasm] + pyridoxine [cytoplasm]
   Genes: KLMA_80427

19705. symport: H+, pyridoxal [e]=>[c] (r_1387_6)
   H+ [extracellular] + pyridoxine [extracellular] => H+ [cytoplasm] + pyridoxine [cytoplasm]
   Genes: KLMA_20490

19706. antiport: H+ vs pyridoxine [e]<=>[c] (r_1488_1_rvs)
   H+ [cytoplasm] + pyridoxine [extracellular] => H+ [extracellular] + pyridoxine [cytoplasm]
   Genes: KLMA_80071

19707. antiport: H+ vs pyridoxine [e]<=>[c] (r_1488_2_rvs)
   H+ [cytoplasm] + pyridoxine [extracellular] => H+ [extracellular] + pyridoxine [cytoplasm]
   Genes: KLMA_40096

19708. antiport: H+ vs pyridoxine [e]<=>[c] (r_1488_3_rvs)
   H+ [cytoplasm] + pyridoxine [extracellular] => H+ [extracellular] + pyridoxine [cytoplasm]
   Genes: KLMA_20544

19709. symport: H+, pyruvate [c]<=>[m] (r_1388_fwd)
   H+ [cytoplasm] + pyruvate [cytoplasm] => H+ [mitochondrion] + pyruvate [mitochondrion]
   Genes: KLMA_60370

19710. symport: H+, pyruvate [c]<=>[m] (r_1388_rvs)
   H+ [mitochondrion] + pyruvate [mitochondrion] => H+ [cytoplasm] + pyruvate [cytoplasm]
   Genes: KLMA_60370

19711. symport: H+, pyruvate [e]<=>[c] (r_1389_1_rvs)
   H+ [cytoplasm] + pyruvate [cytoplasm] => H+ [extracellular] + pyruvate [extracellular]
   Genes: KLMA_20258

19712. symport: H+, pyruvate [e]<=>[c] (r_1389_1_fwd)
   H+ [extracellular] + pyruvate [extracellular] => H+ [cytoplasm] + pyruvate [cytoplasm]
   Genes: KLMA_20258

19713. symport: H+, pyruvate [e]<=>[c] (r_1389_2_rvs)
   H+ [cytoplasm] + pyruvate [cytoplasm] => H+ [extracellular] + pyruvate [extracellular]
   Genes: KLMA_60073

19714. symport: H+, pyruvate [e]<=>[c] (r_1389_2_fwd)
   H+ [extracellular] + pyruvate [extracellular] => H+ [cytoplasm] + pyruvate [cytoplasm]
   Genes: KLMA_60073

19715. symport: H+, pyruvate [e]<=>[c] (r_1389_3_rvs)
   H+ [cytoplasm] + pyruvate [cytoplasm] => H+ [extracellular] + pyruvate [extracellular]
   Genes: KLMA_10295

19716. symport: H+, pyruvate [e]<=>[c] (r_1389_3_fwd)
   H+ [extracellular] + pyruvate [extracellular] => H+ [cytoplasm] + pyruvate [cytoplasm]
   Genes: KLMA_10295

19717. symport: H+, pyruvate [e]<=>[c] (r_1389_4_rvs)
   H+ [cytoplasm] + pyruvate [cytoplasm] => H+ [extracellular] + pyruvate [extracellular]
   Genes: KLMA_30310

19718. symport: H+, pyruvate [e]<=>[c] (r_1389_4_fwd)
   H+ [extracellular] + pyruvate [extracellular] => H+ [cytoplasm] + pyruvate [cytoplasm]
   Genes: KLMA_30310

19719. symport: H+, pyruvate [e]<=>[c] (r_1389_5_rvs)
   H+ [cytoplasm] + pyruvate [cytoplasm] => H+ [extracellular] + pyruvate [extracellular]
   Genes: KLMA_70459

19720. symport: H+, pyruvate [e]<=>[c] (r_1389_5_fwd)
   H+ [extracellular] + pyruvate [extracellular] => H+ [cytoplasm] + pyruvate [cytoplasm]
   Genes: KLMA_70459

19721. diffusion: pyruvate [e]<=>[c] (r_1702_1_fwd)
   pyruvate [cytoplasm] => pyruvate [extracellular]
   Genes: KLMA_20691

19722. diffusion: pyruvate [e]<=>[c] (r_1702_1_rvs)
   pyruvate [extracellular] => pyruvate [cytoplasm]
   Genes: KLMA_20691

19723. diffusion: pyruvate [e]<=>[c] (r_1702_2_fwd)
   pyruvate [cytoplasm] => pyruvate [extracellular]
   Genes: KLMA_60040

19724. diffusion: pyruvate [e]<=>[c] (r_1702_2_rvs)
   pyruvate [extracellular] => pyruvate [cytoplasm]
   Genes: KLMA_60040

19725. diffusion: pyruvate [e]<=>[c] (r_1702_3_fwd)
   pyruvate [cytoplasm] => pyruvate [extracellular]
   Genes: KLMA_20459

19726. diffusion: pyruvate [e]<=>[c] (r_1702_3_rvs)
   pyruvate [extracellular] => pyruvate [cytoplasm]
   Genes: KLMA_20459

19727. diffusion: pyruvate [e]<=>[c] (r_1702_4_fwd)
   pyruvate [cytoplasm] => pyruvate [extracellular]
   Genes: KLMA_80367

19728. diffusion: pyruvate [e]<=>[c] (r_1702_4_rvs)
   pyruvate [extracellular] => pyruvate [cytoplasm]
   Genes: KLMA_80367

19729. diffusion: pyruvate [e]<=>[c] (r_1702_5_fwd)
   pyruvate [cytoplasm] => pyruvate [extracellular]
   Genes: KLMA_50592

19730. diffusion: pyruvate [e]<=>[c] (r_1702_5_rvs)
   pyruvate [extracellular] => pyruvate [cytoplasm]
   Genes: KLMA_50592

19731. diffusion: pyruvate [e]<=>[c] (r_1702_6_fwd)
   pyruvate [cytoplasm] => pyruvate [extracellular]
   Genes: KLMA_10712

19732. diffusion: pyruvate [e]<=>[c] (r_1702_6_rvs)
   pyruvate [extracellular] => pyruvate [cytoplasm]
   Genes: KLMA_10712

19733. diffusion: pyruvate [e]<=>[c] (r_1702_7_fwd)
   pyruvate [cytoplasm] => pyruvate [extracellular]
   Genes: KLMA_50274

19734. diffusion: pyruvate [e]<=>[c] (r_1702_7_rvs)
   pyruvate [extracellular] => pyruvate [cytoplasm]
   Genes: KLMA_50274

19735. symport: H+, ribitol [e]<=>[c] (r_1390_10_fwd)
   H+ [extracellular] + ribitol [extracellular] => H+ [cytoplasm] + ribitol [cytoplasm]
   Genes: KLMA_50362

19736. symport: H+, ribitol [e]<=>[c] (r_1390_10_rvs)
   H+ [cytoplasm] + ribitol [cytoplasm] => H+ [extracellular] + ribitol [extracellular]
   Genes: KLMA_50362

19737. symport: H+, ribitol [e]<=>[c] (r_1390_11_fwd)
   H+ [extracellular] + ribitol [extracellular] => H+ [cytoplasm] + ribitol [cytoplasm]
   Genes: KLMA_20402

19738. symport: H+, ribitol [e]<=>[c] (r_1390_11_rvs)
   H+ [cytoplasm] + ribitol [cytoplasm] => H+ [extracellular] + ribitol [extracellular]
   Genes: KLMA_20402

19739. symport: H+, ribitol [e]<=>[c] (r_1390_12_fwd)
   H+ [extracellular] + ribitol [extracellular] => H+ [cytoplasm] + ribitol [cytoplasm]
   Genes: KLMA_20580

19740. symport: H+, ribitol [e]<=>[c] (r_1390_12_rvs)
   H+ [cytoplasm] + ribitol [cytoplasm] => H+ [extracellular] + ribitol [extracellular]
   Genes: KLMA_20580

19741. symport: H+, ribitol [e]<=>[c] (r_1390_13_fwd)
   H+ [extracellular] + ribitol [extracellular] => H+ [cytoplasm] + ribitol [cytoplasm]
   Genes: KLMA_70050

19742. symport: H+, ribitol [e]<=>[c] (r_1390_13_rvs)
   H+ [cytoplasm] + ribitol [cytoplasm] => H+ [extracellular] + ribitol [extracellular]
   Genes: KLMA_70050

19743. symport: H+, ribitol [e]<=>[c] (r_1390_14_fwd)
   H+ [extracellular] + ribitol [extracellular] => H+ [cytoplasm] + ribitol [cytoplasm]
   Genes: KLMA_20830

19744. symport: H+, ribitol [e]<=>[c] (r_1390_14_rvs)
   H+ [cytoplasm] + ribitol [cytoplasm] => H+ [extracellular] + ribitol [extracellular]
   Genes: KLMA_20830

19745. symport: H+, ribitol [e]<=>[c] (r_1390_15_fwd)
   H+ [extracellular] + ribitol [extracellular] => H+ [cytoplasm] + ribitol [cytoplasm]
   Genes: KLMA_30010

19746. symport: H+, ribitol [e]<=>[c] (r_1390_15_rvs)
   H+ [cytoplasm] + ribitol [cytoplasm] => H+ [extracellular] + ribitol [extracellular]
   Genes: KLMA_30010

19747. symport: H+, ribitol [e]<=>[c] (r_1390_16_fwd)
   H+ [extracellular] + ribitol [extracellular] => H+ [cytoplasm] + ribitol [cytoplasm]
   Genes: KLMA_30728

19748. symport: H+, ribitol [e]<=>[c] (r_1390_16_rvs)
   H+ [cytoplasm] + ribitol [cytoplasm] => H+ [extracellular] + ribitol [extracellular]
   Genes: KLMA_30728

19749. symport: H+, ribitol [e]<=>[c] (r_1390_17_fwd)
   H+ [extracellular] + ribitol [extracellular] => H+ [cytoplasm] + ribitol [cytoplasm]
   Genes: KLMA_80005

19750. symport: H+, ribitol [e]<=>[c] (r_1390_17_rvs)
   H+ [cytoplasm] + ribitol [cytoplasm] => H+ [extracellular] + ribitol [extracellular]
   Genes: KLMA_80005

19751. symport: H+, ribitol [e]<=>[c] (r_1390_18_fwd)
   H+ [extracellular] + ribitol [extracellular] => H+ [cytoplasm] + ribitol [cytoplasm]
   Genes: KLMA_20638

19752. symport: H+, ribitol [e]<=>[c] (r_1390_18_rvs)
   H+ [cytoplasm] + ribitol [cytoplasm] => H+ [extracellular] + ribitol [extracellular]
   Genes: KLMA_20638

19753. symport: H+, ribitol [e]<=>[c] (r_1390_19_fwd)
   H+ [extracellular] + ribitol [extracellular] => H+ [cytoplasm] + ribitol [cytoplasm]
   Genes: KLMA_50363

19754. symport: H+, ribitol [e]<=>[c] (r_1390_19_rvs)
   H+ [cytoplasm] + ribitol [cytoplasm] => H+ [extracellular] + ribitol [extracellular]
   Genes: KLMA_50363

19755. symport: H+, ribitol [e]<=>[c] (r_1390_1_fwd)
   H+ [extracellular] + ribitol [extracellular] => H+ [cytoplasm] + ribitol [cytoplasm]
   Genes: KLMA_10545

19756. symport: H+, ribitol [e]<=>[c] (r_1390_1_rvs)
   H+ [cytoplasm] + ribitol [cytoplasm] => H+ [extracellular] + ribitol [extracellular]
   Genes: KLMA_10545

19757. symport: H+, ribitol [e]<=>[c] (r_1390_20_fwd)
   H+ [extracellular] + ribitol [extracellular] => H+ [cytoplasm] + ribitol [cytoplasm]
   Genes: KLMA_50364

19758. symport: H+, ribitol [e]<=>[c] (r_1390_20_rvs)
   H+ [cytoplasm] + ribitol [cytoplasm] => H+ [extracellular] + ribitol [extracellular]
   Genes: KLMA_50364

19759. symport: H+, ribitol [e]<=>[c] (r_1390_21_fwd)
   H+ [extracellular] + ribitol [extracellular] => H+ [cytoplasm] + ribitol [cytoplasm]
   Genes: KLMA_60507

19760. symport: H+, ribitol [e]<=>[c] (r_1390_21_rvs)
   H+ [cytoplasm] + ribitol [cytoplasm] => H+ [extracellular] + ribitol [extracellular]
   Genes: KLMA_60507

19761. symport: H+, ribitol [e]<=>[c] (r_1390_22_fwd)
   H+ [extracellular] + ribitol [extracellular] => H+ [cytoplasm] + ribitol [cytoplasm]
   Genes: KLMA_30607

19762. symport: H+, ribitol [e]<=>[c] (r_1390_22_rvs)
   H+ [cytoplasm] + ribitol [cytoplasm] => H+ [extracellular] + ribitol [extracellular]
   Genes: KLMA_30607

19763. symport: H+, ribitol [e]<=>[c] (r_1390_23_fwd)
   H+ [extracellular] + ribitol [extracellular] => H+ [cytoplasm] + ribitol [cytoplasm]
   Genes: KLMA_60180

19764. symport: H+, ribitol [e]<=>[c] (r_1390_23_rvs)
   H+ [cytoplasm] + ribitol [cytoplasm] => H+ [extracellular] + ribitol [extracellular]
   Genes: KLMA_60180

19765. symport: H+, ribitol [e]<=>[c] (r_1390_24_fwd)
   H+ [extracellular] + ribitol [extracellular] => H+ [cytoplasm] + ribitol [cytoplasm]
   Genes: KLMA_70145

19766. symport: H+, ribitol [e]<=>[c] (r_1390_24_rvs)
   H+ [cytoplasm] + ribitol [cytoplasm] => H+ [extracellular] + ribitol [extracellular]
   Genes: KLMA_70145

19767. symport: H+, ribitol [e]<=>[c] (r_1390_25_fwd)
   H+ [extracellular] + ribitol [extracellular] => H+ [cytoplasm] + ribitol [cytoplasm]
   Genes: KLMA_80101

19768. symport: H+, ribitol [e]<=>[c] (r_1390_25_rvs)
   H+ [cytoplasm] + ribitol [cytoplasm] => H+ [extracellular] + ribitol [extracellular]
   Genes: KLMA_80101

19769. symport: H+, ribitol [e]<=>[c] (r_1390_2_fwd)
   H+ [extracellular] + ribitol [extracellular] => H+ [cytoplasm] + ribitol [cytoplasm]
   Genes: KLMA_10546

19770. symport: H+, ribitol [e]<=>[c] (r_1390_2_rvs)
   H+ [cytoplasm] + ribitol [cytoplasm] => H+ [extracellular] + ribitol [extracellular]
   Genes: KLMA_10546

19771. symport: H+, ribitol [e]<=>[c] (r_1390_3_fwd)
   H+ [extracellular] + ribitol [extracellular] => H+ [cytoplasm] + ribitol [cytoplasm]
   Genes: KLMA_10547

19772. symport: H+, ribitol [e]<=>[c] (r_1390_3_rvs)
   H+ [cytoplasm] + ribitol [cytoplasm] => H+ [extracellular] + ribitol [extracellular]
   Genes: KLMA_10547

19773. symport: H+, ribitol [e]<=>[c] (r_1390_4_fwd)
   H+ [extracellular] + ribitol [extracellular] => H+ [cytoplasm] + ribitol [cytoplasm]
   Genes: KLMA_50032

19774. symport: H+, ribitol [e]<=>[c] (r_1390_4_rvs)
   H+ [cytoplasm] + ribitol [cytoplasm] => H+ [extracellular] + ribitol [extracellular]
   Genes: KLMA_50032

19775. symport: H+, ribitol [e]<=>[c] (r_1390_5_fwd)
   H+ [extracellular] + ribitol [extracellular] => H+ [cytoplasm] + ribitol [cytoplasm]
   Genes: KLMA_80389

19776. symport: H+, ribitol [e]<=>[c] (r_1390_5_rvs)
   H+ [cytoplasm] + ribitol [cytoplasm] => H+ [extracellular] + ribitol [extracellular]
   Genes: KLMA_80389

19777. symport: H+, ribitol [e]<=>[c] (r_1390_6_fwd)
   H+ [extracellular] + ribitol [extracellular] => H+ [cytoplasm] + ribitol [cytoplasm]
   Genes: KLMA_70003

19778. symport: H+, ribitol [e]<=>[c] (r_1390_6_rvs)
   H+ [cytoplasm] + ribitol [cytoplasm] => H+ [extracellular] + ribitol [extracellular]
   Genes: KLMA_70003

19779. symport: H+, ribitol [e]<=>[c] (r_1390_7_fwd)
   H+ [extracellular] + ribitol [extracellular] => H+ [cytoplasm] + ribitol [cytoplasm]
   Genes: KLMA_80273

19780. symport: H+, ribitol [e]<=>[c] (r_1390_7_rvs)
   H+ [cytoplasm] + ribitol [cytoplasm] => H+ [extracellular] + ribitol [extracellular]
   Genes: KLMA_80273

19781. symport: H+, ribitol [e]<=>[c] (r_1390_8_fwd)
   H+ [extracellular] + ribitol [extracellular] => H+ [cytoplasm] + ribitol [cytoplasm]
   Genes: KLMA_50360

19782. symport: H+, ribitol [e]<=>[c] (r_1390_8_rvs)
   H+ [cytoplasm] + ribitol [cytoplasm] => H+ [extracellular] + ribitol [extracellular]
   Genes: KLMA_50360

19783. symport: H+, ribitol [e]<=>[c] (r_1390_9_fwd)
   H+ [extracellular] + ribitol [extracellular] => H+ [cytoplasm] + ribitol [cytoplasm]
   Genes: KLMA_50361

19784. symport: H+, ribitol [e]<=>[c] (r_1390_9_rvs)
   H+ [cytoplasm] + ribitol [cytoplasm] => H+ [extracellular] + ribitol [extracellular]
   Genes: KLMA_50361

19785. symport: H+, sucrose [e]<=>[c] (r_1392_10_fwd)
   sucrose [extracellular] + H+ [extracellular] => H+ [cytoplasm] + sucrose [cytoplasm]
   Genes: KLMA_50362

19786. symport: H+, sucrose [e]<=>[c] (r_1392_10_rvs)
   H+ [cytoplasm] + sucrose [cytoplasm] => sucrose [extracellular] + H+ [extracellular]
   Genes: KLMA_50362

19787. symport: H+, sucrose [e]<=>[c] (r_1392_11_fwd)
   sucrose [extracellular] + H+ [extracellular] => H+ [cytoplasm] + sucrose [cytoplasm]
   Genes: KLMA_20580

19788. symport: H+, sucrose [e]<=>[c] (r_1392_11_rvs)
   H+ [cytoplasm] + sucrose [cytoplasm] => sucrose [extracellular] + H+ [extracellular]
   Genes: KLMA_20580

19789. symport: H+, sucrose [e]<=>[c] (r_1392_12_fwd)
   sucrose [extracellular] + H+ [extracellular] => H+ [cytoplasm] + sucrose [cytoplasm]
   Genes: KLMA_20638

19790. symport: H+, sucrose [e]<=>[c] (r_1392_12_rvs)
   H+ [cytoplasm] + sucrose [cytoplasm] => sucrose [extracellular] + H+ [extracellular]
   Genes: KLMA_20638

19791. symport: H+, sucrose [e]<=>[c] (r_1392_13_fwd)
   sucrose [extracellular] + H+ [extracellular] => H+ [cytoplasm] + sucrose [cytoplasm]
   Genes: KLMA_50363

19792. symport: H+, sucrose [e]<=>[c] (r_1392_13_rvs)
   H+ [cytoplasm] + sucrose [cytoplasm] => sucrose [extracellular] + H+ [extracellular]
   Genes: KLMA_50363

19793. symport: H+, sucrose [e]<=>[c] (r_1392_14_fwd)
   sucrose [extracellular] + H+ [extracellular] => H+ [cytoplasm] + sucrose [cytoplasm]
   Genes: KLMA_50364

19794. symport: H+, sucrose [e]<=>[c] (r_1392_14_rvs)
   H+ [cytoplasm] + sucrose [cytoplasm] => sucrose [extracellular] + H+ [extracellular]
   Genes: KLMA_50364

19795. symport: H+, sucrose [e]<=>[c] (r_1392_15_fwd)
   sucrose [extracellular] + H+ [extracellular] => H+ [cytoplasm] + sucrose [cytoplasm]
   Genes: KLMA_60507

19796. symport: H+, sucrose [e]<=>[c] (r_1392_15_rvs)
   H+ [cytoplasm] + sucrose [cytoplasm] => sucrose [extracellular] + H+ [extracellular]
   Genes: KLMA_60507

19797. symport: H+, sucrose [e]<=>[c] (r_1392_16_fwd)
   sucrose [extracellular] + H+ [extracellular] => H+ [cytoplasm] + sucrose [cytoplasm]
   Genes: KLMA_80101

19798. symport: H+, sucrose [e]<=>[c] (r_1392_16_rvs)
   H+ [cytoplasm] + sucrose [cytoplasm] => sucrose [extracellular] + H+ [extracellular]
   Genes: KLMA_80101

19799. symport: H+, sucrose [e]<=>[c] (r_1392_1_fwd)
   sucrose [extracellular] + H+ [extracellular] => H+ [cytoplasm] + sucrose [cytoplasm]
   Genes: KLMA_10545

19800. symport: H+, sucrose [e]<=>[c] (r_1392_1_rvs)
   H+ [cytoplasm] + sucrose [cytoplasm] => sucrose [extracellular] + H+ [extracellular]
   Genes: KLMA_10545

19801. symport: H+, sucrose [e]<=>[c] (r_1392_2_fwd)
   sucrose [extracellular] + H+ [extracellular] => H+ [cytoplasm] + sucrose [cytoplasm]
   Genes: KLMA_10546

19802. symport: H+, sucrose [e]<=>[c] (r_1392_2_rvs)
   H+ [cytoplasm] + sucrose [cytoplasm] => sucrose [extracellular] + H+ [extracellular]
   Genes: KLMA_10546

19803. symport: H+, sucrose [e]<=>[c] (r_1392_3_fwd)
   sucrose [extracellular] + H+ [extracellular] => H+ [cytoplasm] + sucrose [cytoplasm]
   Genes: KLMA_10547

19804. symport: H+, sucrose [e]<=>[c] (r_1392_3_rvs)
   H+ [cytoplasm] + sucrose [cytoplasm] => sucrose [extracellular] + H+ [extracellular]
   Genes: KLMA_10547

19805. symport: H+, sucrose [e]<=>[c] (r_1392_4_fwd)
   sucrose [extracellular] + H+ [extracellular] => H+ [cytoplasm] + sucrose [cytoplasm]
   Genes: KLMA_50032

19806. symport: H+, sucrose [e]<=>[c] (r_1392_4_rvs)
   H+ [cytoplasm] + sucrose [cytoplasm] => sucrose [extracellular] + H+ [extracellular]
   Genes: KLMA_50032

19807. symport: H+, sucrose [e]<=>[c] (r_1392_5_fwd)
   sucrose [extracellular] + H+ [extracellular] => H+ [cytoplasm] + sucrose [cytoplasm]
   Genes: KLMA_80389

19808. symport: H+, sucrose [e]<=>[c] (r_1392_5_rvs)
   H+ [cytoplasm] + sucrose [cytoplasm] => sucrose [extracellular] + H+ [extracellular]
   Genes: KLMA_80389

19809. symport: H+, sucrose [e]<=>[c] (r_1392_6_fwd)
   sucrose [extracellular] + H+ [extracellular] => H+ [cytoplasm] + sucrose [cytoplasm]
   Genes: KLMA_70003

19810. symport: H+, sucrose [e]<=>[c] (r_1392_6_rvs)
   H+ [cytoplasm] + sucrose [cytoplasm] => sucrose [extracellular] + H+ [extracellular]
   Genes: KLMA_70003

19811. symport: H+, sucrose [e]<=>[c] (r_1392_7_fwd)
   sucrose [extracellular] + H+ [extracellular] => H+ [cytoplasm] + sucrose [cytoplasm]
   Genes: KLMA_80273

19812. symport: H+, sucrose [e]<=>[c] (r_1392_7_rvs)
   H+ [cytoplasm] + sucrose [cytoplasm] => sucrose [extracellular] + H+ [extracellular]
   Genes: KLMA_80273

19813. symport: H+, sucrose [e]<=>[c] (r_1392_8_fwd)
   sucrose [extracellular] + H+ [extracellular] => H+ [cytoplasm] + sucrose [cytoplasm]
   Genes: KLMA_50360

19814. symport: H+, sucrose [e]<=>[c] (r_1392_8_rvs)
   H+ [cytoplasm] + sucrose [cytoplasm] => sucrose [extracellular] + H+ [extracellular]
   Genes: KLMA_50360

19815. symport: H+, sucrose [e]<=>[c] (r_1392_9_fwd)
   sucrose [extracellular] + H+ [extracellular] => H+ [cytoplasm] + sucrose [cytoplasm]
   Genes: KLMA_50361

19816. symport: H+, sucrose [e]<=>[c] (r_1392_9_rvs)
   H+ [cytoplasm] + sucrose [cytoplasm] => sucrose [extracellular] + H+ [extracellular]
   Genes: KLMA_50361

19817. symport: H+, trehalose [e]<=>[c] (r_1395_10_fwd)
   H+ [extracellular] + trehalose [extracellular] => H+ [cytoplasm] + trehalose [cytoplasm]
   Genes: KLMA_20580

19818. symport: H+, trehalose [e]<=>[c] (r_1395_10_rvs)
   H+ [cytoplasm] + trehalose [cytoplasm] => H+ [extracellular] + trehalose [extracellular]
   Genes: KLMA_20580

19819. symport: H+, trehalose [e]<=>[c] (r_1395_11_fwd)
   H+ [extracellular] + trehalose [extracellular] => H+ [cytoplasm] + trehalose [cytoplasm]
   Genes: KLMA_20638

19820. symport: H+, trehalose [e]<=>[c] (r_1395_11_rvs)
   H+ [cytoplasm] + trehalose [cytoplasm] => H+ [extracellular] + trehalose [extracellular]
   Genes: KLMA_20638

19821. symport: H+, trehalose [e]<=>[c] (r_1395_12_fwd)
   H+ [extracellular] + trehalose [extracellular] => H+ [cytoplasm] + trehalose [cytoplasm]
   Genes: KLMA_50363

19822. symport: H+, trehalose [e]<=>[c] (r_1395_12_rvs)
   H+ [cytoplasm] + trehalose [cytoplasm] => H+ [extracellular] + trehalose [extracellular]
   Genes: KLMA_50363

19823. symport: H+, trehalose [e]<=>[c] (r_1395_13_fwd)
   H+ [extracellular] + trehalose [extracellular] => H+ [cytoplasm] + trehalose [cytoplasm]
   Genes: KLMA_50364

19824. symport: H+, trehalose [e]<=>[c] (r_1395_13_rvs)
   H+ [cytoplasm] + trehalose [cytoplasm] => H+ [extracellular] + trehalose [extracellular]
   Genes: KLMA_50364

19825. symport: H+, trehalose [e]<=>[c] (r_1395_14_fwd)
   H+ [extracellular] + trehalose [extracellular] => H+ [cytoplasm] + trehalose [cytoplasm]
   Genes: KLMA_60507

19826. symport: H+, trehalose [e]<=>[c] (r_1395_14_rvs)
   H+ [cytoplasm] + trehalose [cytoplasm] => H+ [extracellular] + trehalose [extracellular]
   Genes: KLMA_60507

19827. symport: H+, trehalose [e]<=>[c] (r_1395_15_fwd)
   H+ [extracellular] + trehalose [extracellular] => H+ [cytoplasm] + trehalose [cytoplasm]
   Genes: KLMA_80101

19828. symport: H+, trehalose [e]<=>[c] (r_1395_15_rvs)
   H+ [cytoplasm] + trehalose [cytoplasm] => H+ [extracellular] + trehalose [extracellular]
   Genes: KLMA_80101

19829. symport: H+, trehalose [e]<=>[c] (r_1395_1_fwd)
   H+ [extracellular] + trehalose [extracellular] => H+ [cytoplasm] + trehalose [cytoplasm]
   Genes: KLMA_10545

19830. symport: H+, trehalose [e]<=>[c] (r_1395_1_rvs)
   H+ [cytoplasm] + trehalose [cytoplasm] => H+ [extracellular] + trehalose [extracellular]
   Genes: KLMA_10545

19831. symport: H+, trehalose [e]<=>[c] (r_1395_2_fwd)
   H+ [extracellular] + trehalose [extracellular] => H+ [cytoplasm] + trehalose [cytoplasm]
   Genes: KLMA_10546

19832. symport: H+, trehalose [e]<=>[c] (r_1395_2_rvs)
   H+ [cytoplasm] + trehalose [cytoplasm] => H+ [extracellular] + trehalose [extracellular]
   Genes: KLMA_10546

19833. symport: H+, trehalose [e]<=>[c] (r_1395_3_fwd)
   H+ [extracellular] + trehalose [extracellular] => H+ [cytoplasm] + trehalose [cytoplasm]
   Genes: KLMA_10547

19834. symport: H+, trehalose [e]<=>[c] (r_1395_3_rvs)
   H+ [cytoplasm] + trehalose [cytoplasm] => H+ [extracellular] + trehalose [extracellular]
   Genes: KLMA_10547

19835. symport: H+, trehalose [e]<=>[c] (r_1395_4_fwd)
   H+ [extracellular] + trehalose [extracellular] => H+ [cytoplasm] + trehalose [cytoplasm]
   Genes: KLMA_50032

19836. symport: H+, trehalose [e]<=>[c] (r_1395_4_rvs)
   H+ [cytoplasm] + trehalose [cytoplasm] => H+ [extracellular] + trehalose [extracellular]
   Genes: KLMA_50032

19837. symport: H+, trehalose [e]<=>[c] (r_1395_5_fwd)
   H+ [extracellular] + trehalose [extracellular] => H+ [cytoplasm] + trehalose [cytoplasm]
   Genes: KLMA_80389

19838. symport: H+, trehalose [e]<=>[c] (r_1395_5_rvs)
   H+ [cytoplasm] + trehalose [cytoplasm] => H+ [extracellular] + trehalose [extracellular]
   Genes: KLMA_80389

19839. symport: H+, trehalose [e]<=>[c] (r_1395_6_fwd)
   H+ [extracellular] + trehalose [extracellular] => H+ [cytoplasm] + trehalose [cytoplasm]
   Genes: KLMA_70003

19840. symport: H+, trehalose [e]<=>[c] (r_1395_6_rvs)
   H+ [cytoplasm] + trehalose [cytoplasm] => H+ [extracellular] + trehalose [extracellular]
   Genes: KLMA_70003

19841. symport: H+, trehalose [e]<=>[c] (r_1395_7_fwd)
   H+ [extracellular] + trehalose [extracellular] => H+ [cytoplasm] + trehalose [cytoplasm]
   Genes: KLMA_50360

19842. symport: H+, trehalose [e]<=>[c] (r_1395_7_rvs)
   H+ [cytoplasm] + trehalose [cytoplasm] => H+ [extracellular] + trehalose [extracellular]
   Genes: KLMA_50360

19843. symport: H+, trehalose [e]<=>[c] (r_1395_8_fwd)
   H+ [extracellular] + trehalose [extracellular] => H+ [cytoplasm] + trehalose [cytoplasm]
   Genes: KLMA_50361

19844. symport: H+, trehalose [e]<=>[c] (r_1395_8_rvs)
   H+ [cytoplasm] + trehalose [cytoplasm] => H+ [extracellular] + trehalose [extracellular]
   Genes: KLMA_50361

19845. symport: H+, trehalose [e]<=>[c] (r_1395_9_fwd)
   H+ [extracellular] + trehalose [extracellular] => H+ [cytoplasm] + trehalose [cytoplasm]
   Genes: KLMA_50362

19846. symport: H+, trehalose [e]<=>[c] (r_1395_9_rvs)
   H+ [cytoplasm] + trehalose [cytoplasm] => H+ [extracellular] + trehalose [extracellular]
   Genes: KLMA_50362

19847. symport: H+, xylitol [e]<=>[c] (r_1398_10_fwd)
   H+ [extracellular] + xylitol [extracellular] => H+ [cytoplasm] + xylitol [cytoplasm]
   Genes: KLMA_50362

19848. symport: H+, xylitol [e]<=>[c] (r_1398_10_rvs)
   H+ [cytoplasm] + xylitol [cytoplasm] => H+ [extracellular] + xylitol [extracellular]
   Genes: KLMA_50362

19849. symport: H+, xylitol [e]<=>[c] (r_1398_11_fwd)
   H+ [extracellular] + xylitol [extracellular] => H+ [cytoplasm] + xylitol [cytoplasm]
   Genes: KLMA_20402

19850. symport: H+, xylitol [e]<=>[c] (r_1398_11_rvs)
   H+ [cytoplasm] + xylitol [cytoplasm] => H+ [extracellular] + xylitol [extracellular]
   Genes: KLMA_20402

19851. symport: H+, xylitol [e]<=>[c] (r_1398_12_fwd)
   H+ [extracellular] + xylitol [extracellular] => H+ [cytoplasm] + xylitol [cytoplasm]
   Genes: KLMA_20580

19852. symport: H+, xylitol [e]<=>[c] (r_1398_12_rvs)
   H+ [cytoplasm] + xylitol [cytoplasm] => H+ [extracellular] + xylitol [extracellular]
   Genes: KLMA_20580

19853. symport: H+, xylitol [e]<=>[c] (r_1398_13_fwd)
   H+ [extracellular] + xylitol [extracellular] => H+ [cytoplasm] + xylitol [cytoplasm]
   Genes: KLMA_70050

19854. symport: H+, xylitol [e]<=>[c] (r_1398_13_rvs)
   H+ [cytoplasm] + xylitol [cytoplasm] => H+ [extracellular] + xylitol [extracellular]
   Genes: KLMA_70050

19855. symport: H+, xylitol [e]<=>[c] (r_1398_14_fwd)
   H+ [extracellular] + xylitol [extracellular] => H+ [cytoplasm] + xylitol [cytoplasm]
   Genes: KLMA_20830

19856. symport: H+, xylitol [e]<=>[c] (r_1398_14_rvs)
   H+ [cytoplasm] + xylitol [cytoplasm] => H+ [extracellular] + xylitol [extracellular]
   Genes: KLMA_20830

19857. symport: H+, xylitol [e]<=>[c] (r_1398_15_fwd)
   H+ [extracellular] + xylitol [extracellular] => H+ [cytoplasm] + xylitol [cytoplasm]
   Genes: KLMA_30010

19858. symport: H+, xylitol [e]<=>[c] (r_1398_15_rvs)
   H+ [cytoplasm] + xylitol [cytoplasm] => H+ [extracellular] + xylitol [extracellular]
   Genes: KLMA_30010

19859. symport: H+, xylitol [e]<=>[c] (r_1398_16_fwd)
   H+ [extracellular] + xylitol [extracellular] => H+ [cytoplasm] + xylitol [cytoplasm]
   Genes: KLMA_30728

19860. symport: H+, xylitol [e]<=>[c] (r_1398_16_rvs)
   H+ [cytoplasm] + xylitol [cytoplasm] => H+ [extracellular] + xylitol [extracellular]
   Genes: KLMA_30728

19861. symport: H+, xylitol [e]<=>[c] (r_1398_17_fwd)
   H+ [extracellular] + xylitol [extracellular] => H+ [cytoplasm] + xylitol [cytoplasm]
   Genes: KLMA_80005

19862. symport: H+, xylitol [e]<=>[c] (r_1398_17_rvs)
   H+ [cytoplasm] + xylitol [cytoplasm] => H+ [extracellular] + xylitol [extracellular]
   Genes: KLMA_80005

19863. symport: H+, xylitol [e]<=>[c] (r_1398_18_fwd)
   H+ [extracellular] + xylitol [extracellular] => H+ [cytoplasm] + xylitol [cytoplasm]
   Genes: KLMA_20638

19864. symport: H+, xylitol [e]<=>[c] (r_1398_18_rvs)
   H+ [cytoplasm] + xylitol [cytoplasm] => H+ [extracellular] + xylitol [extracellular]
   Genes: KLMA_20638

19865. symport: H+, xylitol [e]<=>[c] (r_1398_19_fwd)
   H+ [extracellular] + xylitol [extracellular] => H+ [cytoplasm] + xylitol [cytoplasm]
   Genes: KLMA_50363

19866. symport: H+, xylitol [e]<=>[c] (r_1398_19_rvs)
   H+ [cytoplasm] + xylitol [cytoplasm] => H+ [extracellular] + xylitol [extracellular]
   Genes: KLMA_50363

19867. symport: H+, xylitol [e]<=>[c] (r_1398_1_fwd)
   H+ [extracellular] + xylitol [extracellular] => H+ [cytoplasm] + xylitol [cytoplasm]
   Genes: KLMA_10545

19868. symport: H+, xylitol [e]<=>[c] (r_1398_1_rvs)
   H+ [cytoplasm] + xylitol [cytoplasm] => H+ [extracellular] + xylitol [extracellular]
   Genes: KLMA_10545

19869. symport: H+, xylitol [e]<=>[c] (r_1398_20_fwd)
   H+ [extracellular] + xylitol [extracellular] => H+ [cytoplasm] + xylitol [cytoplasm]
   Genes: KLMA_50364

19870. symport: H+, xylitol [e]<=>[c] (r_1398_20_rvs)
   H+ [cytoplasm] + xylitol [cytoplasm] => H+ [extracellular] + xylitol [extracellular]
   Genes: KLMA_50364

19871. symport: H+, xylitol [e]<=>[c] (r_1398_21_fwd)
   H+ [extracellular] + xylitol [extracellular] => H+ [cytoplasm] + xylitol [cytoplasm]
   Genes: KLMA_60507

19872. symport: H+, xylitol [e]<=>[c] (r_1398_21_rvs)
   H+ [cytoplasm] + xylitol [cytoplasm] => H+ [extracellular] + xylitol [extracellular]
   Genes: KLMA_60507

19873. symport: H+, xylitol [e]<=>[c] (r_1398_22_fwd)
   H+ [extracellular] + xylitol [extracellular] => H+ [cytoplasm] + xylitol [cytoplasm]
   Genes: KLMA_30607

19874. symport: H+, xylitol [e]<=>[c] (r_1398_22_rvs)
   H+ [cytoplasm] + xylitol [cytoplasm] => H+ [extracellular] + xylitol [extracellular]
   Genes: KLMA_30607

19875. symport: H+, xylitol [e]<=>[c] (r_1398_23_fwd)
   H+ [extracellular] + xylitol [extracellular] => H+ [cytoplasm] + xylitol [cytoplasm]
   Genes: KLMA_60180

19876. symport: H+, xylitol [e]<=>[c] (r_1398_23_rvs)
   H+ [cytoplasm] + xylitol [cytoplasm] => H+ [extracellular] + xylitol [extracellular]
   Genes: KLMA_60180

19877. symport: H+, xylitol [e]<=>[c] (r_1398_24_fwd)
   H+ [extracellular] + xylitol [extracellular] => H+ [cytoplasm] + xylitol [cytoplasm]
   Genes: KLMA_70145

19878. symport: H+, xylitol [e]<=>[c] (r_1398_24_rvs)
   H+ [cytoplasm] + xylitol [cytoplasm] => H+ [extracellular] + xylitol [extracellular]
   Genes: KLMA_70145

19879. symport: H+, xylitol [e]<=>[c] (r_1398_25_fwd)
   H+ [extracellular] + xylitol [extracellular] => H+ [cytoplasm] + xylitol [cytoplasm]
   Genes: KLMA_80101

19880. symport: H+, xylitol [e]<=>[c] (r_1398_25_rvs)
   H+ [cytoplasm] + xylitol [cytoplasm] => H+ [extracellular] + xylitol [extracellular]
   Genes: KLMA_80101

19881. symport: H+, xylitol [e]<=>[c] (r_1398_2_fwd)
   H+ [extracellular] + xylitol [extracellular] => H+ [cytoplasm] + xylitol [cytoplasm]
   Genes: KLMA_10546

19882. symport: H+, xylitol [e]<=>[c] (r_1398_2_rvs)
   H+ [cytoplasm] + xylitol [cytoplasm] => H+ [extracellular] + xylitol [extracellular]
   Genes: KLMA_10546

19883. symport: H+, xylitol [e]<=>[c] (r_1398_3_fwd)
   H+ [extracellular] + xylitol [extracellular] => H+ [cytoplasm] + xylitol [cytoplasm]
   Genes: KLMA_10547

19884. symport: H+, xylitol [e]<=>[c] (r_1398_3_rvs)
   H+ [cytoplasm] + xylitol [cytoplasm] => H+ [extracellular] + xylitol [extracellular]
   Genes: KLMA_10547

19885. symport: H+, xylitol [e]<=>[c] (r_1398_4_fwd)
   H+ [extracellular] + xylitol [extracellular] => H+ [cytoplasm] + xylitol [cytoplasm]
   Genes: KLMA_50032

19886. symport: H+, xylitol [e]<=>[c] (r_1398_4_rvs)
   H+ [cytoplasm] + xylitol [cytoplasm] => H+ [extracellular] + xylitol [extracellular]
   Genes: KLMA_50032

19887. symport: H+, xylitol [e]<=>[c] (r_1398_5_fwd)
   H+ [extracellular] + xylitol [extracellular] => H+ [cytoplasm] + xylitol [cytoplasm]
   Genes: KLMA_80389

19888. symport: H+, xylitol [e]<=>[c] (r_1398_5_rvs)
   H+ [cytoplasm] + xylitol [cytoplasm] => H+ [extracellular] + xylitol [extracellular]
   Genes: KLMA_80389

19889. symport: H+, xylitol [e]<=>[c] (r_1398_6_fwd)
   H+ [extracellular] + xylitol [extracellular] => H+ [cytoplasm] + xylitol [cytoplasm]
   Genes: KLMA_70003

19890. symport: H+, xylitol [e]<=>[c] (r_1398_6_rvs)
   H+ [cytoplasm] + xylitol [cytoplasm] => H+ [extracellular] + xylitol [extracellular]
   Genes: KLMA_70003

19891. symport: H+, xylitol [e]<=>[c] (r_1398_7_fwd)
   H+ [extracellular] + xylitol [extracellular] => H+ [cytoplasm] + xylitol [cytoplasm]
   Genes: KLMA_80273

19892. symport: H+, xylitol [e]<=>[c] (r_1398_7_rvs)
   H+ [cytoplasm] + xylitol [cytoplasm] => H+ [extracellular] + xylitol [extracellular]
   Genes: KLMA_80273

19893. symport: H+, xylitol [e]<=>[c] (r_1398_8_fwd)
   H+ [extracellular] + xylitol [extracellular] => H+ [cytoplasm] + xylitol [cytoplasm]
   Genes: KLMA_50360

19894. symport: H+, xylitol [e]<=>[c] (r_1398_8_rvs)
   H+ [cytoplasm] + xylitol [cytoplasm] => H+ [extracellular] + xylitol [extracellular]
   Genes: KLMA_50360

19895. symport: H+, xylitol [e]<=>[c] (r_1398_9_fwd)
   H+ [extracellular] + xylitol [extracellular] => H+ [cytoplasm] + xylitol [cytoplasm]
   Genes: KLMA_50361

19896. symport: H+, xylitol [e]<=>[c] (r_1398_9_rvs)
   H+ [cytoplasm] + xylitol [cytoplasm] => H+ [extracellular] + xylitol [extracellular]
   Genes: KLMA_50361

19897. symport: putrescine, H+ [e]=>[c] (r_1401_1)
   H+ [extracellular] + putrescine [extracellular] => H+ [cytoplasm] + putrescine [cytoplasm]
   Genes: KLMA_50040

19898. antiport: H+, putrescine [e]<=>[c] (r_1497_1_fwd)
   putrescine [cytoplasm] + H+ [extracellular] => H+ [cytoplasm] + putrescine [extracellular]
   Genes: KLMA_10789

19899. symport: putrescine, H+ [e]=>[c] (r_1401_10)
   H+ [extracellular] + putrescine [extracellular] => H+ [cytoplasm] + putrescine [cytoplasm]
   Genes: KLMA_20833

19900. antiport: H+, putrescine [e]<=>[c] (r_1497_2_fwd)
   putrescine [cytoplasm] + H+ [extracellular] => H+ [cytoplasm] + putrescine [extracellular]
   Genes: KLMA_50233

19901. symport: putrescine, H+ [e]=>[c] (r_1401_11)
   H+ [extracellular] + putrescine [extracellular] => H+ [cytoplasm] + putrescine [cytoplasm]
   Genes: KLMA_50637

19902. antiport: H+, putrescine [e]<=>[c] (r_1497_3_fwd)
   putrescine [cytoplasm] + H+ [extracellular] => H+ [cytoplasm] + putrescine [extracellular]
   Genes: KLMA_40096

19903. symport: putrescine, H+ [e]=>[c] (r_1401_12)
   H+ [extracellular] + putrescine [extracellular] => H+ [cytoplasm] + putrescine [cytoplasm]
   Genes: KLMA_10106

19904. antiport: H+, putrescine [e]<=>[c] (r_1497_4_fwd)
   putrescine [cytoplasm] + H+ [extracellular] => H+ [cytoplasm] + putrescine [extracellular]
   Genes: KLMA_20544

19905. symport: putrescine, H+ [e]=>[c] (r_1401_13)
   H+ [extracellular] + putrescine [extracellular] => H+ [cytoplasm] + putrescine [cytoplasm]
   Genes: KLMA_60074

19906. antiport: H+, putrescine [e]<=>[c] (r_1497_5_fwd)
   putrescine [cytoplasm] + H+ [extracellular] => H+ [cytoplasm] + putrescine [extracellular]
   Genes: KLMA_10386

19907. symport: putrescine, H+ [e]=>[c] (r_1401_14)
   H+ [extracellular] + putrescine [extracellular] => H+ [cytoplasm] + putrescine [cytoplasm]
   Genes: KLMA_10394

19908. symport: putrescine, H+ [e]=>[c] (r_1401_15)
   H+ [extracellular] + putrescine [extracellular] => H+ [cytoplasm] + putrescine [cytoplasm]
   Genes: KLMA_10071

19909. symport: putrescine, H+ [e]=>[c] (r_1401_16)
   H+ [extracellular] + putrescine [extracellular] => H+ [cytoplasm] + putrescine [cytoplasm]
   Genes: KLMA_80054

19910. symport: putrescine, H+ [e]=>[c] (r_1401_17)
   H+ [extracellular] + putrescine [extracellular] => H+ [cytoplasm] + putrescine [cytoplasm]
   Genes: KLMA_30509

19911. symport: putrescine, H+ [e]=>[c] (r_1401_18)
   H+ [extracellular] + putrescine [extracellular] => H+ [cytoplasm] + putrescine [cytoplasm]
   Genes: KLMA_10107

19912. symport: putrescine, H+ [e]=>[c] (r_1401_19)
   H+ [extracellular] + putrescine [extracellular] => H+ [cytoplasm] + putrescine [cytoplasm]
   Genes: KLMA_30073

19913. symport: putrescine, H+ [e]=>[c] (r_1401_2)
   H+ [extracellular] + putrescine [extracellular] => H+ [cytoplasm] + putrescine [cytoplasm]
   Genes: KLMA_70214

19914. symport: putrescine, H+ [e]=>[c] (r_1401_20)
   H+ [extracellular] + putrescine [extracellular] => H+ [cytoplasm] + putrescine [cytoplasm]
   Genes: KLMA_30017

19915. symport: putrescine, H+ [e]=>[c] (r_1401_21)
   H+ [extracellular] + putrescine [extracellular] => H+ [cytoplasm] + putrescine [cytoplasm]
   Genes: KLMA_60221

19916. symport: putrescine, H+ [e]=>[c] (r_1401_22)
   H+ [extracellular] + putrescine [extracellular] => H+ [cytoplasm] + putrescine [cytoplasm]
   Genes: KLMA_50232

19917. symport: putrescine, H+ [e]=>[c] (r_1401_23)
   H+ [extracellular] + putrescine [extracellular] => H+ [cytoplasm] + putrescine [cytoplasm]
   Genes: KLMA_30352

19918. symport: putrescine, H+ [e]=>[c] (r_1401_24)
   H+ [extracellular] + putrescine [extracellular] => H+ [cytoplasm] + putrescine [cytoplasm]
   Genes: KLMA_50507

19919. symport: putrescine, H+ [e]=>[c] (r_1401_25)
   H+ [extracellular] + putrescine [extracellular] => H+ [cytoplasm] + putrescine [cytoplasm]
   Genes: KLMA_10532

19920. symport: putrescine, H+ [e]=>[c] (r_1401_26)
   H+ [extracellular] + putrescine [extracellular] => H+ [cytoplasm] + putrescine [cytoplasm]
   Genes: KLMA_10386

19921. symport: putrescine, H+ [e]=>[c] (r_1401_27)
   H+ [extracellular] + putrescine [extracellular] => H+ [cytoplasm] + putrescine [cytoplasm]
   Genes: KLMA_70384

19922. symport: putrescine, H+ [e]=>[c] (r_1401_28)
   H+ [extracellular] + putrescine [extracellular] => H+ [cytoplasm] + putrescine [cytoplasm]
   Genes: KLMA_80006

19923. symport: putrescine, H+ [e]=>[c] (r_1401_29)
   H+ [extracellular] + putrescine [extracellular] => H+ [cytoplasm] + putrescine [cytoplasm]
   Genes: KLMA_80007

19924. symport: putrescine, H+ [e]=>[c] (r_1401_3)
   H+ [extracellular] + putrescine [extracellular] => H+ [cytoplasm] + putrescine [cytoplasm]
   Genes: KLMA_10102